Valine, leucine and isoleucine degradation - Vibrio sp. VB16
KEGG pathway viv00280
Organism: Vibrio sp. VB16 (Prokaryotes > Bacteria > other Gammaproteobacteria > Vibrio)
Genes are placed on KEGG's reference pathway by orthology. The organism may not use every step.
Only part of this genome's gene assignments is listed here.
Class: Metabolism > Amino acid metabolism

Reactions:
  2-Methylbut-2-enoyl-CoA => (2S,3S)-3-Hydroxy-2-methylbutanoyl-CoA. (2S,3S)-3-Hydroxy-2-methylbutanoyl-CoA <=> 2-Methylbut-2-enoyl-CoA + H2O (R04204, EC 4.2.1.17). Catalysed by 3-hydroxyacyl-CoA dehydrogenase / enoyl-CoA hydratase / 3-hydroxybutyryl-CoA epimerase / enoyl-CoA isomerase: fadB (IUZ65_000100).
  (2S,3S)-3-Hydroxy-2-methylbutanoyl-CoA <=> 2-Methylacetoacetyl-CoA. (2S,3S)-3-Hydroxy-2-methylbutanoyl-CoA + NAD+ <=> 2-Methylacetoacetyl-CoA + NADH + H+ (R04203, EC 1.1.1.35). Catalysed by 3-hydroxyacyl-CoA dehydrogenase / enoyl-CoA hydratase / 3-hydroxybutyryl-CoA epimerase / enoyl-CoA isomerase: fadB.
  2-Methylacetoacetyl-CoA => Propanoyl-CoA + Acetyl-CoA. Propanoyl-CoA + Acetyl-CoA <=> CoA + 2-Methylacetoacetyl-CoA (R00927, EC 2.3.1.16). Catalysed by acetyl-CoA acyltransferase: fadA (IUZ65_000095), fadI (IUZ65_011810).
  Acetyl-CoA <=> Acetoacetyl-CoA. 2 Acetyl-CoA <=> CoA + Acetoacetyl-CoA (R00238, EC 2.3.1.16). Catalysed by acetyl-CoA acyltransferase: fadA, fadI.
  2-Methylprop-2-enoyl-CoA => (S)-3-Hydroxyisobutyryl-CoA. 2-Methylprop-2-enoyl-CoA + H2O <=> (S)-3-Hydroxyisobutyryl-CoA (R04224, EC 4.2.1.17). Catalysed by 3-hydroxyacyl-CoA dehydrogenase / enoyl-CoA hydratase / 3-hydroxybutyryl-CoA epimerase / enoyl-CoA isomerase: fadB.
  3-Methylcrotonyl-CoA <=> 3-Hydroxyisovaleryl-CoA. 3-Hydroxyisovaleryl-CoA <=> 3-Methylcrotonyl-CoA + H2O (R04137, EC 4.2.1.17). Catalysed by 3-hydroxyacyl-CoA dehydrogenase / enoyl-CoA hydratase / 3-hydroxybutyryl-CoA epimerase / enoyl-CoA isomerase: fadB.
